Helicobacter pylori 26695 (SystemsBioinformatics/cbmpy): dTTP Biosynthesis
Organism: Helicobacter pylori 26695
3 reactions and 3 genes.

- DUTP + H2O => DUMP + H+ + Diphosphate in the cytosol. DUTP diphosphatase (EC 3.6.1.-, 3.6.1.23, 3.6.1.9), encoded by dut [HP0865].
- ATP + DUMP <=> ADP + DUDP in the cytosol. Uridylate kinase (dUMP) (EC 2.7.4.13, 2.7.4.4, 2.7.4.9), encoded by tmk [HP1474].
- ATP + DTDP <=> ADP + DTTP in the cytosol. Nucleoside-diphosphate kinase (ATP:dTDP) (EC 2.7.4.6), encoded by ndk [HP0198].

Genes: dut, ndk, tmk